Path2Models BMID000000140702: Citrate cycle (TCA cycle)
Organism: Lactobacillus crispatus (strain ST1)
12 reactions and 14 genes.
The model assigns no subsystems; reactions are grouped by the KEGG pathway of their KEGG reaction, so a group may be only a fragment of its pathway. Arrows are two-way because the pipeline did not curate directions.

reaction | equation | compartment | EC | gene rule | PMID
Succinate:ubiquinone oxidoreductase | succinate(2-) + Ubiquinone <=> Ubiquinol + fumarate(2-) | intracellular | 1.3.5.1 | LCRIS_00614 or LCRIS_00618 or LCRIS_00962 | -
(S)-malate hydro-lyase (fumarate-forming) | H2O + fumarate(2-) <=> (S)-malate | intracellular | 4.2.1.2 | LCRIS_00961 or MetaCyc_GIX1_1025_MONOMER | -
(S)-malate:NAD+ oxidoreductase | H(+) + NADH(2-) + oxaloacetate <=> NAD(+) + (S)-malate | intracellular | 1.1.1.299, 1.1.1.37, 1.1.1.38 | MetaCyc_GIX1_284_MONOMER or MetaCyc_GIX1_1027_MONOMER | -
oxalosuccinate carboxy-lyase (2-oxoglutarate-forming) | H(+) + oxalatosuccinate(3-) <=> CO(2) + 2-oxoglutarate | intracellular | 1.1.1.41, 1.1.1.42, 4.1.1.- | - | -
ATP:oxaloacetate carboxy-lyase (transphosphorylating;phosphoenolpyruvate-forming) | CO(2) + ADP + phosphoenolpyruvate <=> ATP + oxaloacetate | intracellular | 4.1.1.49 | LCRIS_00475 or LCRIS_01981 or MetaCyc_GIX1_525_MONOMER or MetaCyc_GIX1_2055_MONOMER | -
GTP:oxaloacetate carboxy-lyase (adding GTP;phosphoenolpyruvate-forming) | H(+) + oxaloacetate + GTP <=> CO(2) + GDP(2-) + phosphoenolpyruvate | intracellular | 4.1.1.32 | LCRIS_00475 or LCRIS_01981 or MetaCyc_GIX1_2055_MONOMER | -
ITP:oxaloacetate carboxy-lyase (adding ITP; phosphoenolpyruvate-forming) | H(+) + CO(2) + phosphoenolpyruvate + IDP <=> ITP(3-) + oxaloacetate | intracellular | 4.1.1.32, 4.1.1.49 | LCRIS_00475 or LCRIS_01981 | -
acetyl-CoA:oxaloacetate C-acetyltransferase (thioester-hydrolysing) | H2O + acetyl-CoA(4-) + oxaloacetate <=> H(+) + CoA + citrate | intracellular | 2.3.3.1, 2.3.3.3, 4.1.3.7 | LCRIS_00969 or LCRIS_00970 or LCRIS_00971 | -
acetyl-CoA:oxaloacetate C-acetyltransferase [(pro-S)-carboxymethyl-forming, ADP-phosphorylating] | CoA + citrate + ATP <=> acetyl-CoA(4-) + oxaloacetate + ADP + phosphate | intracellular | 2.3.3.8, 4.1.3.6 | LCRIS_00969 or LCRIS_00970 or LCRIS_00971 | -
pyruvate:ferredoxin 2-oxidoreductase (CoA-acetylating) | H(+) + CO(2) + reduced ferredoxin + acetyl-CoA(4-) <=> CoA + oxidized ferredoxin + pyruvate | intracellular | 1.2.7.-, 1.2.7.1 | - | -
pyruvate:thiamin diphosphate acetaldehydetransferase (decarboxylating) | H(+) + H(+) + pyruvate + Thiamine diphosphate <=> CO(2) + 2-Hydroxyethyl-ThPP | intracellular | 1.2.4.1, 2.2.1.6, 4.1.1.1 | - | -
citrate hydro-lyase (cis-aconitate-forming) | H2O + cis-aconitate(3-) <=> citrate | intracellular | 4.2.1.3, 4.2.1.4 | - | -